Pentose and glucuronate interconversions - Streptococcus suis GZ1 (serotype 2)
KEGG pathway ssw00040
Organism: Streptococcus suis GZ1 (serotype 2) (Prokaryotes > Bacteria > Bacilli > Streptococcus)
Derived from the reference map by orthology, which does not show that the pathway is active here.
Class: Metabolism > Carbohydrate metabolism

Reactions:
  beta-D-Glucuronoside => D-Glucuronate. H2O + beta-D-Glucuronoside <=> D-Glucuronate + Alcohol (R01478, EC 3.2.1.31). Catalysed by beta-glucuronidase: SSGZ1_1023.
  D-Glucose 1-phosphate => UDP-glucose. UTP + D-Glucose 1-phosphate <=> Diphosphate + UDP-glucose (R00289, EC 2.7.7.9). Catalysed by UTP--glucose-1-phosphate uridylyltransferase: SSGZ1_1852.
  D-Glucuronate <=> D-Fructuronate (R01482, EC 5.3.1.12). Catalysed by glucuronate isomerase: SSGZ1_1020.
  D-Mannonate <=> 2-Dehydro-3-deoxy-D-gluconate. D-Mannonate <=> 2-Dehydro-3-deoxy-D-gluconate + H2O (R05606, EC 4.2.1.8). Catalysed by mannonate dehydratase: SSGZ1_1019.
  D-Galacturonate <=> D-Tagaturonate (R01983, EC 5.3.1.12). Catalysed by glucuronate isomerase: SSGZ1_1020.
  3-Dehydro-L-gulonate 6-phosphate => L-Xylulose 5-phosphate. 3-Dehydro-L-gulonate 6-phosphate + H+ <=> L-Xylulose 5-phosphate + CO2 (R07125, EC 4.1.1.85). Catalysed by 3-dehydro-L-gulonate-6-phosphate decarboxylase: SSGZ1_1871.
  D-Ribulose 5-phosphate <=> D-Xylulose 5-phosphate (R01529, EC 5.1.3.1). Catalysed by ribulose-phosphate 3-epimerase: SSGZ1_1809.
  L-Ribulose 5-phosphate <=> L-Xylulose 5-phosphate (R03244, EC 5.1.3.22). Catalysed by L-ribulose-5-phosphate 3-epimerase: SSGZ1_1870.
  L-Ribulose 5-phosphate <=> D-Xylulose 5-phosphate (R05850, EC 5.1.3.4). Catalysed by L-ribulose-5-phosphate 4-epimerase: SSGZ1_1869.

Compounds on the reference map, across all species:
Pyruvate; 2-Oxoglutarate; UDP-glucose; D-Glucose 1-phosphate; Glycerone phosphate; Glycerol; UDP-glucuronate; D-Xylose; D-Glucuronate; D-Ribulose 5-phosphate; 2-Dehydro-3-deoxy-D-gluconate; D-Arabinose; D-Xylulose 5-phosphate; L-Arabinose; Glycolaldehyde; D-Ribulose; D-Xylulose; L-Xylulose; D-Galacturonate; Xylitol; 2,5-Dioxopentanoate; Pectate; Ribitol; D-Lyxose; D-Xylonate; L-Ribulose; D-Mannonate; L-Arabitol; D-Tagaturonate; 3-Dehydro-L-gulonate; Pectin; CDP-ribitol; L-Gulonate; D-Altronate; D-Fructuronate; D-Ribitol 5-phosphate; L-Ribulose 5-phosphate; L-Lyxose; D-Arabitol; D-Xylonolactone; Digalacturonate; L-Glyceraldehyde; D-Xylono-1,4-lactone; beta-D-Glucuronoside; L-Xylulose 5-phosphate; 2-Dehydro-3-deoxy-D-xylonate; 5-Dehydro-4-deoxy-D-glucuronate; (4S)-4,6-Dihydroxy-2,5-dioxohexanoate; (4R,5S)-4,5,6-Trihydroxy-2,3-dioxohexanoate; D-Glucuronate 1-phosphate; L-Xylonate; L-Lyxonate; 4-(4-Deoxy-alpha-D-gluc-4-enuronosyl)-D-galacturonate; L-Xylulose 1-phosphate; 3-Dehydro-L-gulonate 6-phosphate; L-Galactonate; 2-Dehydro-3-deoxy-L-galactonate; 3,6-Anhydro-alpha-L-galactopyranose; 3,6-Anhydro-L-galactonate; D-Ribulose 1-phosphate; 4-Deoxy-L-threo-hex-4-enopyranuronate

Related pathways:
  Glycolysis / Gluconeogenesis; Citrate cycle (TCA cycle); Pentose phosphate pathway; Galactose metabolism; Ascorbate and aldarate metabolism; Amino sugar and nucleotide sugar metabolism; Glycerolipid metabolism; Inositol phosphate metabolism; Riboflavin metabolism
